One subsystem of new_model_v3 (LewisLabUCSD/celegans_reconciliation), a genome-scale metabolic model of an organism or community that the file does not name: 3 reactions and 1 gene.

reaction | equation | compartment | EC | gene rule | PMID
L-Arginine amidinohydrolase | H2O + L-Arginine → Ornithine + Urea | cytosol | - | T21F4.1 | -
D-4-Hydroxy-2-oxoglutarate glyoxylate-lyase | 4-Hydroxy-2-oxoglutarate ⇌ Pyruvate + Glyoxylate | mitochondrion | - | unknown gene | -
D-4-Hydroxy-2-oxoglutarate glyoxylate-lyase | 4-Hydroxy-2-oxoglutarate ⇌ Pyruvate + Glyoxylate | cytosol | - | unknown gene | -

Subsystem: Arginine and Proline metabolism